One subsystem of Path2Models BMID000000142094, a genome-scale metabolic model of Bacillus subtilis QB928: 2 reactions and 1 gene.
The model assigns no subsystems; reactions are grouped by the KEGG pathway of their KEGG reaction, so a group may be only a fragment of its pathway. Arrows are two-way because the pipeline did not curate directions.

- glycocholate + H2O <=> glycine + cholate in the intracellular. Glycocholate amidohydrolase (EC 3.5.1.24), encoded by B657_39540. KEGG R05835.
- H2O + Taurocholate <=> taurine + cholate in the intracellular. Taurocholate amidohydrolase (EC 3.5.1.24), encoded by B657_39540. KEGG R02797.

Subsystem: Primary bile acid biosynthesis